Acidovorax_sp__Leaf84_SEED_model (roschlec/phdproject): beta-Alanine metabolism
Organism: Acidovorax sp. Leaf84
7 reactions and 34 genes.
The model file names no subsystems; reactions are grouped by the subsystem or pathway that their identifiers have in BiGG, VMH, KEGG or MetaCyc, so a group may be only a fragment of its pathway.

1. 3 Oxopropanoate NAD plus oxidoreductase decarboxylating CoA acetylating, EC 1.2.1.18, 1.2.1.27
   NAD + CoA + 3-Oxopropanoate <-> NADH + CO2 + Acetyl-CoA  (cytosol_0)
   Genes: fig|1736240.5.peg.3451 or fig|1736240.5.peg.481

2. L-Alanine:3-oxopropanoate aminotransferase, EC 2.6.1.18
   L-Alanine + 3-Oxopropanoate <-> Pyruvate + beta-Alanine  (cytosol_0)
   Genes: fig|1736240.5.peg.482

3. 3 aminopropanal NAD plus oxidoreductase, EC 1.2.1.-, 1.2.1.19, 1.2.1.3
   NADH + 2 H+ + beta-Alanine <-> H2O + NAD + 3-Aminopropanal  (cytosol_0)
   Genes: fig|1736240.5.peg.2901 or fig|1736240.5.peg.4302 or fig|1736240.5.peg.5256 or fig|1736240.5.peg.3799 or fig|1736240.5.peg.3828 or fig|1736240.5.peg.537

4. Pantoate beta alanine ligase AMP forming, EC 6.3.2.1
   ATP + beta-Alanine + Pantoate -> PPi + AMP + 2 H+ + PAN  (cytosol_0)
   Genes: fig|1736240.5.peg.3322

5. 3-Hydroxypropionyl-CoA hydro-lyase, EC 4.2.1.116, 4.2.1.17
   3-Hydroxypropanoyl-CoA <-> H2O + Acrylyl-CoA  (cytosol_0)
   Genes: (fig|1736240.5.peg.4975 or fig|1736240.5.peg.83 or fig|1736240.5.peg.1346 or fig|1736240.5.peg.1649 or fig|1736240.5.peg.1100 or fig|1736240.5.peg.373 or fig|1736240.5.peg.4010 or fig|1736240.5.peg.3576 or fig|1736240.5.peg.4977 or fig|1736240.5.peg.1505 or fig|1736240.5.peg.2876 or fig|1736240.5.peg.3155 or fig|1736240.5.peg.4481 or fig|1736240.5.peg.1596 or fig|1736240.5.peg.1105 or fig|1736240.5.peg.1930 or fig|1736240.5.peg.1688 or fig|1736240.5.peg.1491 or fig|1736240.5.peg.171) or fig|1736240.5.peg.2156

6. beta alanyl CoA ammonia lyase acryloyl CoA forming, EC 4.3.1.6
   beta-Alanyl-CoA <-> NH3 + Acrylyl-CoA  (cytosol_0)
   Genes: fig|1736240.5.peg.2978 or fig|1736240.5.peg.4159

7. L aspartate 1 carboxy lyase beta alanine forming, EC 4.1.1.11, 4.1.1.15
   L-Aspartate + H+ -> CO2 + beta-Alanine  (cytosol_0)
   Genes: fig|1736240.5.peg.3336 or fig|1736240.5.peg.2001

Genes: fig|1736240.5.peg.3451, fig|1736240.5.peg.481, fig|1736240.5.peg.482, fig|1736240.5.peg.4975, fig|1736240.5.peg.83, fig|1736240.5.peg.1346, fig|1736240.5.peg.1649, fig|1736240.5.peg.1100, fig|1736240.5.peg.373, fig|1736240.5.peg.4010, fig|1736240.5.peg.3576, fig|1736240.5.peg.4977, fig|1736240.5.peg.1505, fig|1736240.5.peg.2876, fig|1736240.5.peg.3155, fig|1736240.5.peg.4481, fig|1736240.5.peg.1596, fig|1736240.5.peg.1105, fig|1736240.5.peg.1930, fig|1736240.5.peg.1688, fig|1736240.5.peg.1491, fig|1736240.5.peg.171, fig|1736240.5.peg.2156, fig|1736240.5.peg.2978, fig|1736240.5.peg.4159, fig|1736240.5.peg.3336, fig|1736240.5.peg.2001, fig|1736240.5.peg.2901, fig|1736240.5.peg.4302, fig|1736240.5.peg.5256, fig|1736240.5.peg.3799, fig|1736240.5.peg.3828, fig|1736240.5.peg.537, fig|1736240.5.peg.3322